Thiamine metabolism in Listeria monocytogenes serotype 4b str. 02-1289
Subsystem of 1196172.3 (emmamglass/PATHGENN), a genome-scale metabolic model of Listeria monocytogenes serotype 4b str. 02-1289. It holds 10 reactions and 12 genes.
The model file names no subsystems; reactions are grouped by the subsystem or pathway that their identifiers have in BiGG, VMH, KEGG or MetaCyc, so a group may be only a fragment of its pathway.
Gene identifiers with a prefix, such as lmf:LMOf2365_1382, appear to be sequence matches in KEGG and can belong to other species.

reaction | equation | compartment | EC | gene rule | PMID
rxn27845_c: 1-Deoxy-D-Xylulose-5-Phosphate Synthase | Pyruvate + H+ + Glyceraldehyde3-phosphate → CO2 + 1-deoxy-D-xylulose5-phosphate | cytosol | 2.2.1.7 | lmf:LMOf2365_1382 | -
rxn28046_c: Hydroxymethylpyrimidine Kinase (Phosphorylating) | Toxopyrimidine + ATP ⇌ ADP + H+ + 4-Amino-5-phosphomethyl-2-methylpyrimidine | cytosol | 2.7.1.49 | lmf:LMOf2365_0335 | -
rxn28109_c: Hydroxymethylpyrimidine Phosphokinase | 4-Amino-5-phosphomethyl-2-methylpyrimidine + ATP ⇌ ADP + 4-Amino-2-methyl-5-diphosphomethylpyrimidine | cytosol | 2.7.4.7 | lmf:LMOf2365_0335 | -
rxn29006_c: Tmp-Ppase | 4-Methyl-5--2-phosphoethyl-thiazole + 4-Amino-2-methyl-5-diphosphomethylpyrimidine + H+ ⇌ PPi + Thiamine phosphate | cytosol | 2.5.1.3 | lmf:LMOf2365_0336 | -
rxn33098_c: Rxnqt-4191.D | Thiamine phosphate + H2O → Thiamin + Phosphate + H+ | cytosol | 3.1.3.-, 3.1.3.100, 3.1.3.2 | lmf:LMOf2365_1847 or lmf:LMOf2365_1349 or psuu:Psuf_007680 or ach:Achl_0061 or llm:llmg_1854 | -
rxn32226_c: Thiamine Pyrophosphokinase | ATP + Thiamin ⇌ AMP + TPP + H+ | cytosol | 2.7.6.2 | lmf:LMOf2365_1845 | -
rxn31790_c: Thiamin Diphosphate Phosphohydrolase | TPP + H2O ⇌ Phosphate + H+ + Thiamine phosphate | cytosol | 3.6.1.15 | lmf:LMOf2365_1847 or lmf:LMOf2365_1349 or psuu:Psuf_007680 or ach:Achl_0061 | -
rxn01538_c: ATP:thiamine phosphotransferase | ADP + Thiamine phosphate → ATP + Thiamin | cytosol | 2.7.1.89 | psky:A6B44_06485 | -
rxn31983_c: Hydroxyethylthiazole Kinase | 4-Methyl-5--2-hydroxyethyl-thiazole + ATP ⇌ ADP + H+ + 4-Methyl-5--2-phosphoethyl-thiazole | cytosol | 2.7.1.50 | lmc:Lm4b_00335 | -
rxn32104_c: Thiamin Hydrolase | Toxopyrimidine + 4-Methyl-5--2-hydroxyethyl-thiazole → H2O + Thiamin | cytosol | 3.5.99.2 | lmf:LMOf2365_0333 | -

Genes: lmf:LMOf2365_1847, lmf:LMOf2365_1349, psuu:Psuf_007680, ach:Achl_0061, llm:llmg_1854, lmf:LMOf2365_1845, lmf:LMOf2365_0336, lmf:LMOf2365_1382, lmf:LMOf2365_0335, lmc:Lm4b_00335, lmf:LMOf2365_0333, psky:A6B44_06485